D-Amino acid metabolism - Pseudarthrobacter sp. Fe7
KEGG pathway psfe00470
Organism: Pseudarthrobacter sp. Fe7 (Prokaryotes > Bacteria > Actinomycetota > Pseudarthrobacter)
Genes are placed on KEGG's reference pathway by orthology. The organism may not use every step.
Only part of this genome's gene assignments is listed here.
Class: Metabolism > Metabolism of other amino acids

## Reactions
D-Arginine => D-Ornithine. D-Arginine + H2O <=> D-Ornithine + Urea (R02458, EC 3.5.3.10). Catalysed by guanidinobutyrase / D-arginase: speB (NG819_20630).
D-Glutamine => D-Glutamate. D-Glutamine + H2O <=> D-Glutamate + Ammonia (R01579, EC 3.5.1.2). Catalysed by phosphoribosylformylglycinamidine synthase subunit PurQ / glutaminase: purQ (NG819_00835).
LL-2,6-Diaminoheptanedioate <=> meso-2,6-Diaminoheptanedioate (R02735, EC 5.1.1.7). Catalysed by diaminopimelate epimerase: dapF (NG819_17560).
